filtered-Reactions.tbl (DriesClose/Validation-PaRMMoSaHN): autoinducer AI-2 biosynthesis I
Organism: an organism or community that the file does not name
6 reactions and 2 genes.

1. S-Adenosyl-L-homocysteine homocysteinylribohydrolase (rxn00143_c0), EC 3.2.2.9
   H2O + S-Adenosyl-homocysteine <-> Adenine + S-Ribosylhomocysteine  (cytosol)
   Genes: MAHDIM_10920

2. Methylthioadenosine methylthioribohydrolase (rxn01021_c0), EC 3.2.2.9, 3.2.2.16
   H2O + 5-Methylthioadenosine <-> Adenine + 5-Methylthio-D-ribose  (cytosol)
   Genes: MAHDIM_10920

3. 5'-deoxyadenosine nuclosidase (rxn08013_c0), EC 3.2.2.9
   H2O + 5'-Deoxyadenosine <-> Adenine + 5'-deoxyribose  (cytosol)
   Genes: MAHDIM_10920

4. 5'-deoxyadenosine nuclosidase (rxn13649_c0), EC 3.2.2.9
   H2O + 5'-Deoxyadenosine <-> Adenine + 5-Deoxy-D-ribose  (cytosol)
   Genes: MAHDIM_10920

5. S-(5-deoxy-D-ribos-5-yl)-L-homocysteine homocysteine-lyase (rxn00955_c0), EC 4.4.1.21, 3.13.1.2
   H2O + S-Ribosylhomocysteine <-> D-Ribose + Homocysteine  (cytosol)
   Genes: MAHDIM_01955

6. S-ribosylhomocysteine lyase (rxn05958_c0), EC 4.4.1.21, 3.13.1.2
   S-Ribosylhomocysteine <-> Homocysteine + 4-5-dihydroxy-2-3-pentanedione  (cytosol)
   Genes: MAHDIM_01955

Genes: MAHDIM_10920, MAHDIM_01955